Folate biosynthesis in Holdemania filiformis
Subsystem of 61171.3 (emmamglass/ProbioticsAndWomensHealth), a genome-scale metabolic model of Holdemania filiformis. It holds 8 reactions and 5 genes.
The model file names no subsystems; reactions are grouped by the subsystem or pathway that their identifiers have in BiGG, VMH, KEGG or MetaCyc, so a group may be only a fragment of its pathway.
Identifiers like gvi:glr2647 are KEGG genes, often of other species, which seem to stand in for this genome's matching genes.

1. 2-amino-4-hydroxy-6-hydroxymethyldihydropteridine diphosphokinase (rxn30396_c), EC 2.7.6.3
   6-hydroxymethyl dihydropterin + ATP <-> 2-Amino-4-hydroxy-6-hydroxymethyl-7-8-dihydropteridinediphosphate + AMP + 2 H+  (cytosol)
   Genes: gvi:glr2647

2. Aminodeoxychorismate Synthase (rxn20499_c), EC 2.6.1.85
   L-Glutamine + Chorismate <-> ADC + L-Glutamate  (cytosol)
   Genes: hco:LOKO_02855

3. 7,8-dihydrofolate synthetase (rxn19488_c), EC 6.3.2.12, 6.3.2.17
   Dihydropteroate + ATP + L-Glutamate -> Dihydrofolate + ADP + Phosphate + H+  (cytosol)
   Genes: absi:A9CBEGH2_19730

4. Gtp 8,9-Hydrolase (rxn00302_c), EC 3.5.4.16
   H2O + GTP -> Formamidopyrimidine nucleoside triphosphate + H+  (cytosol)
   Genes: lba:Lebu_1884

5. Formamidopyrimidine Nucleoside Triphosphate Amidohydrolase (rxn03419_c), EC 3.5.4.16
   H2O + Formamidopyrimidine nucleoside triphosphate <-> 2,5-Diaminopyrimidine nucleoside triphosphate + Formate + H+  (cytosol)
   Genes: lba:Lebu_1884

6. 2,5-Diaminopyrimidine Nucleoside Triphosphate Mutase (rxn03421_c), EC 3.5.4.16
   2,5-Diaminopyrimidine nucleoside triphosphate <-> 2,5-Diamino-6-(5'-triphosphoryl-3',4'-trihydroxy-2'-oxopentyl)- amino-4-oxopyrimidine  (cytosol)
   Genes: lba:Lebu_1884

7. 2-Amino-4-Hydroxy-6-(Erythro-1,2,3-Trihydroxypropyl) Dihydropteridine Triphosphate Hydrolase (rxn03174_c), EC 3.5.4.16
   2,5-Diamino-6-(5'-triphosphoryl-3',4'-trihydroxy-2'-oxopentyl)- amino-4-oxopyrimidine -> 7,8-Dihydroneopterin 3'-triphosphate + H2O  (cytosol)
   Genes: lba:Lebu_1884

8. Molybdenum Cofactor Biosynthesis Protein 1 (rxn24829_c), EC 4.1.99.18
   H2O + GTP -> 8-amino-2,12,12-trihydroxy-4,4a,5a,6,9,10,11,11a,12,12a-decahydro-[1,3,2]dioxaphosphinino[4',5':5,6]pyrano[3,2-g]pteridine 2-oxide + PPi + H+  (cytosol)
   Genes: pod:PODO_28880